A KEGG organism pathway
Organism: Acidipropionibacterium acidipropionici CGMCC 1.2230 (Prokaryotes > Bacteria > Actinomycetota > Acidipropionibacterium) (part 1 of 6)
Projected from a reference pathway through KEGG orthologs, so not all of it need apply to this organism.

Reaction sequence 1
1. Acetyl-CoA + Oxaloacetate <=> Citrate. Citrate + CoA <=> Acetyl-CoA + H2O + Oxaloacetate (R00351, EC 2.3.3.1). Catalysed by citrate synthase: ASQ49_05575, gltA (ASQ49_11380).
2. Citrate <=> Isocitrate. Citrate <=> cis-Aconitate + H2O (R01325, EC 4.2.1.3). Catalysed by aconitate hydratase A / 2-methylisocitrate dehydratase: acnA (ASQ49_13365). Then: Isocitrate <=> cis-Aconitate + H2O (R01900, EC 4.2.1.3). Catalysed by aconitate hydratase A / 2-methylisocitrate dehydratase: acnA. Alternatively: Citrate <=> Isocitrate (R01324, EC 4.2.1.3). Catalysed by aconitate hydratase A / 2-methylisocitrate dehydratase: acnA.
3. Isocitrate <=> 2-Oxoglutarate. Isocitrate + NADP+ <=> Oxalosuccinate + NADPH + H+ (R01899, EC 1.1.1.42). Catalysed by isocitrate dehydrogenase: ASQ49_09740. Then: Oxalosuccinate <=> 2-Oxoglutarate + CO2 (R00268, EC 1.1.1.42). Catalysed by isocitrate dehydrogenase: ASQ49_09740. Alternatively: Isocitrate + NADP+ <=> 2-Oxoglutarate + CO2 + NADPH + H+ (R00267, EC 1.1.1.42). Catalysed by isocitrate dehydrogenase: ASQ49_09740.
4. 2-Oxoglutarate + Enzyme N6-(lipoyl)lysine => [Dihydrolipoyllysine-residue succinyltransferase] S-succinyldihydrolipoyllysine. 2-Oxoglutarate + Thiamin diphosphate <=> 3-Carboxy-1-hydroxypropyl-ThPP + CO2 (R00621, EC 1.2.4.2). Catalysed by multifunctional 2-oxoglutarate metabolism enzyme: kgd (ASQ49_12020). Then: 3-Carboxy-1-hydroxypropyl-ThPP + Enzyme N6-(lipoyl)lysine <=> [Dihydrolipoyllysine-residue succinyltransferase] S-succinyldihydrolipoyllysine + Thiamin diphosphate (R03316, EC 1.2.4.2). Catalysed by multifunctional 2-oxoglutarate metabolism enzyme: kgd. Alternatively: 2-Oxoglutarate + Enzyme N6-(lipoyl)lysine <=> [Dihydrolipoyllysine-residue succinyltransferase] S-succinyldihydrolipoyllysine + CO2 (R01700, EC 1.2.4.2). Catalysed by multifunctional 2-oxoglutarate metabolism enzyme: kgd.
5. [Dihydrolipoyllysine-residue succinyltransferase] S-succinyldihydrolipoyllysine => Succinyl-CoA + Enzyme N6-(dihydrolipoyl)lysine. Succinyl-CoA + Enzyme N6-(dihydrolipoyl)lysine <=> CoA + [Dihydrolipoyllysine-residue succinyltransferase] S-succinyldihydrolipoyllysine (R02570, EC 2.3.1.61). Catalysed by multifunctional 2-oxoglutarate metabolism enzyme: kgd.
6. Enzyme N6-(dihydrolipoyl)lysine <=> Enzyme N6-(lipoyl)lysine. Enzyme N6-(dihydrolipoyl)lysine + NAD+ <=> Enzyme N6-(lipoyl)lysine + NADH + H+ (R07618, EC 1.8.1.4). Catalysed by dihydrolipoyl dehydrogenase: ASQ49_13100.
- Alternative to steps 4-5: 2-Oxoglutarate <=> Succinyl-CoA. 2 Reduced ferredoxin + Succinyl-CoA + CO2 + 2 H+ <=> 2 Oxidized ferredoxin + 2-Oxoglutarate + CoA (R01197, EC 1.2.7.11, 1.2.7.3). Catalysed by 2-oxoglutarate/2-oxoacid ferredoxin oxidoreductase subunit alpha: ASQ49_08960; 2-oxoglutarate/2-oxoacid ferredoxin oxidoreductase subunit beta: ASQ49_08955.
7. Succinyl-CoA <=> Succinate. ATP + Succinate + CoA <=> ADP + Orthophosphate + Succinyl-CoA (R00405, EC 6.2.1.5). Catalysed by succinyl-CoA synthetase alpha subunit: ASQ49_09665; succinyl-CoA synthetase beta subunit: ASQ49_09660. Alternatively: Succinyl-CoA + Acetate <=> Acetyl-CoA + Succinate (R10343, EC 2.8.3.18). Catalysed by succinyl-CoA:acetate CoA-transferase: ASQ49_01305.
8. Succinate <=> Fumarate. Quinone + Succinate <=> Hydroquinone + Fumarate (R02164, EC 1.3.5.1). Catalysed by succinate dehydrogenase flavoprotein subunit: sdhA (ASQ49_11225), sdhA (ASQ49_13910); succinate dehydrogenase iron-sulfur subunit: ASQ49_11230, ASQ49_13905; succinate dehydrogenase cytochrome b subunit: ASQ49_11220, ASQ49_13915.
9. Fumarate <=> (S)-Malate. (S)-Malate <=> Fumarate + H2O (R01082, EC 4.2.1.2). Catalysed by fumarate hydratase, class II: fumC (ASQ49_05505).
10. (S)-Malate <=> Oxaloacetate. (S)-Malate + NAD+ <=> Oxaloacetate + NADH + H+ (R00342, EC 1.1.1.37). Catalysed by malate dehydrogenase: ASQ49_09730.

Reaction sequence 2
1. beta-D-Glucose 6-phosphate <=> D-Glucono-1,5-lactone 6-phosphate. beta-D-Glucose 6-phosphate + NADP+ <=> D-Glucono-1,5-lactone 6-phosphate + NADPH + H+ (R02736, EC 1.1.1.363, 1.1.1.49). Catalysed by glucose-6-phosphate 1-dehydrogenase: ASQ49_10575. Alternatively: beta-D-Glucose 6-phosphate + NAD+ <=> D-Glucono-1,5-lactone 6-phosphate + NADH + H+ (R10907, EC 1.1.1.363). Catalysed by glucose-6-phosphate 1-dehydrogenase: ASQ49_10575.
2. D-Glucono-1,5-lactone 6-phosphate <=> 6-Phospho-D-gluconate. D-Glucono-1,5-lactone 6-phosphate + H2O <=> 6-Phospho-D-gluconate (R02035, EC 3.1.1.31). Catalysed by 6-phosphogluconolactonase: ASQ49_10565.
3. 6-Phospho-D-gluconate <=> D-Ribulose 5-phosphate. 6-Phospho-D-gluconate + NADP+ <=> D-Ribulose 5-phosphate + CO2 + NADPH + H+ (R01528, EC 1.1.1.44). Catalysed by 6-phosphogluconate dehydrogenase: ASQ49_10435, ASQ49_14885. Alternatively: 6-Phospho-D-gluconate + NAD+ <=> D-Ribulose 5-phosphate + CO2 + NADH + H+ (R10221, EC 1.1.1.343). Catalysed by 6-phosphogluconate dehydrogenase: ASQ49_10435, ASQ49_14885.
4. D-Ribulose 5-phosphate <=> D-Xylulose 5-phosphate (R01529, EC 5.1.3.1). Catalysed by ribulose-phosphate 3-epimerase: ASQ49_12780.
5. From the product of step 3: D-Ribulose 5-phosphate <=> D-Ribose 5-phosphate. D-Ribose 5-phosphate <=> D-Ribulose 5-phosphate (R01056, EC 5.3.1.6). Catalysed by ribose 5-phosphate isomerase B: ASQ49_10470, ASQ49_15475.
6. D-Ribose 5-phosphate + D-Xylulose 5-phosphate <=> Sedoheptulose 7-phosphate + D-Glyceraldehyde 3-phosphate. Sedoheptulose 7-phosphate + D-Glyceraldehyde 3-phosphate <=> D-Ribose 5-phosphate + D-Xylulose 5-phosphate (R01641, EC 2.2.1.1). Catalysed by transketolase: ASQ49_02905, ASQ49_15445.
7. Sedoheptulose 7-phosphate + D-Glyceraldehyde 3-phosphate <=> D-Erythrose 4-phosphate + D-Fructose 6-phosphate (R08575, EC 2.2.1.2). Catalysed by transaldolase: ASQ49_00250, ASQ49_05255.
8. D-Erythrose 4-phosphate + D-Xylulose 5-phosphate <=> D-Fructose 6-phosphate + D-Glyceraldehyde 3-phosphate. D-Fructose 6-phosphate + D-Glyceraldehyde 3-phosphate <=> D-Erythrose 4-phosphate + D-Xylulose 5-phosphate (R01067, EC 2.2.1.1). Catalysed by transketolase: ASQ49_02905, ASQ49_15445.
9. D-Fructose 6-phosphate <=> alpha-D-Glucose 6-phosphate. alpha-D-Glucose 6-phosphate <=> D-Fructose 6-phosphate (R13199, EC 5.3.1.9). Catalysed by glucose-6-phosphate isomerase: ASQ49_01555.
10. alpha-D-Glucose 6-phosphate <=> beta-D-Glucose 6-phosphate (R02739, EC 5.1.3.15, 5.3.1.9). Catalysed by glucose-6-phosphate 1-epimerase: ASQ49_01300; glucose-6-phosphate isomerase: ASQ49_01555.

Reaction sequence 3
1. Pyruvate <=> (S)-2-Acetolactate. (S)-2-Acetolactate + CO2 <=> 2 Pyruvate (R00226, EC 2.2.1.6). Catalysed by acetolactate synthase I/II/III large subunit: ASQ49_04860, ASQ49_11560; acetolactate synthase I/III small subunit: ASQ49_11565.
2. (S)-2-Acetolactate <=> 3-Hydroxy-3-methyl-2-oxobutanoic acid (R05071, EC 1.1.1.86). Catalysed by ketol-acid reductoisomerase: ASQ49_11570.
3. 3-Hydroxy-3-methyl-2-oxobutanoic acid => (R)-2,3-Dihydroxy-3-methylbutanoate. (R)-2,3-Dihydroxy-3-methylbutanoate + NADP+ <=> 3-Hydroxy-3-methyl-2-oxobutanoic acid + NADPH + H+ (R04440, EC 1.1.1.86). Catalysed by ketol-acid reductoisomerase: ASQ49_11570.
- Alternative to steps 2-3: (S)-2-Acetolactate => (R)-2,3-Dihydroxy-3-methylbutanoate. (R)-2,3-Dihydroxy-3-methylbutanoate + NADP+ <=> (S)-2-Acetolactate + NADPH + H+ (R04439, EC 1.1.1.86). Catalysed by ketol-acid reductoisomerase: ASQ49_11570.
4. (R)-2,3-Dihydroxy-3-methylbutanoate <=> 3-Methyl-2-oxobutanoic acid. (R)-2,3-Dihydroxy-3-methylbutanoate <=> 3-Methyl-2-oxobutanoic acid + H2O (R04441, EC 4.2.1.9). Catalysed by dihydroxy-acid dehydratase: ASQ49_08155.
5. 3-Methyl-2-oxobutanoic acid <=> L-Valine. L-Valine + 2-Oxoglutarate <=> 3-Methyl-2-oxobutanoic acid + L-Glutamate (R01214, EC 2.6.1.42). Catalysed by branched-chain amino acid aminotransferase: ASQ49_11595.
6. New starting compound: 2-Oxobutanoate <=> (S)-2-Aceto-2-hydroxybutanoate. Pyruvate + 2-Oxobutanoate <=> (S)-2-Aceto-2-hydroxybutanoate + CO2 (R08648, EC 2.2.1.6). Catalysed by acetolactate synthase I/II/III large subunit: ASQ49_04860, ASQ49_11560; acetolactate synthase I/III small subunit: ASQ49_11565.
7. (S)-2-Aceto-2-hydroxybutanoate <=> (R)-3-Hydroxy-3-methyl-2-oxopentanoate (R05069, EC 1.1.1.86). Catalysed by ketol-acid reductoisomerase: ASQ49_11570.
8. (R)-3-Hydroxy-3-methyl-2-oxopentanoate => (R)-2,3-Dihydroxy-3-methylpentanoate. (R)-2,3-Dihydroxy-3-methylpentanoate + NADP+ <=> (R)-3-Hydroxy-3-methyl-2-oxopentanoate + NADPH + H+ (R05068, EC 1.1.1.86). Catalysed by ketol-acid reductoisomerase: ASQ49_11570.
9. (R)-2,3-Dihydroxy-3-methylpentanoate <=> (S)-3-Methyl-2-oxopentanoic acid. (R)-2,3-Dihydroxy-3-methylpentanoate <=> (S)-3-Methyl-2-oxopentanoic acid + H2O (R05070, EC 4.2.1.9). Catalysed by dihydroxy-acid dehydratase: ASQ49_08155.
10. (S)-3-Methyl-2-oxopentanoic acid <=> L-Isoleucine. L-Isoleucine + 2-Oxoglutarate <=> (S)-3-Methyl-2-oxopentanoic acid + L-Glutamate (R02199, EC 2.6.1.42). Catalysed by branched-chain amino acid aminotransferase: ASQ49_11595.

Reaction sequence 4
1. 5-Phospho-alpha-D-ribose 1-diphosphate + L-Glutamine <=> 5-Phosphoribosylamine. 5-Phosphoribosylamine + Diphosphate + L-Glutamate <=> L-Glutamine + 5-Phospho-alpha-D-ribose 1-diphosphate + H2O (R01072, EC 2.4.2.14). Catalysed by amidophosphoribosyltransferase: ASQ49_08495.
2. 5-Phosphoribosylamine <=> 5'-Phosphoribosylglycinamide. ATP + 5-Phosphoribosylamine + Glycine <=> ADP + Orthophosphate + 5'-Phosphoribosylglycinamide (R04144, EC 6.3.4.13). Catalysed by phosphoribosylamine---glycine ligase: ASQ49_08395.
3. 5'-Phosphoribosylglycinamide <=> 5'-Phosphoribosyl-N-formylglycinamide. 10-Formyltetrahydrofolate + 5'-Phosphoribosylglycinamide <=> Tetrahydrofolate + 5'-Phosphoribosyl-N-formylglycinamide (R04325, EC 2.1.2.2). Catalysed by phosphoribosylglycinamide formyltransferase 1: ASQ49_09700.
4. 5'-Phosphoribosyl-N-formylglycinamide <=> 2-(Formamido)-N1-(5'-phosphoribosyl)acetamidine. ATP + 5'-Phosphoribosyl-N-formylglycinamide + L-Glutamine + H2O <=> ADP + Orthophosphate + 2-(Formamido)-N1-(5'-phosphoribosyl)acetamidine + L-Glutamate (R04463, EC 6.3.5.3). Catalysed by phosphoribosylformylglycinamidine synthase subunit PurQ / glutaminase: ASQ49_08425; phosphoribosylformylglycinamidine synthase subunit PurL: ASQ49_08460.
5. 2-(Formamido)-N1-(5'-phosphoribosyl)acetamidine <=> Aminoimidazole ribotide. ATP + 2-(Formamido)-N1-(5'-phosphoribosyl)acetamidine <=> ADP + Orthophosphate + Aminoimidazole ribotide (R04208, EC 6.3.3.1). Catalysed by phosphoribosylformylglycinamidine cyclo-ligase: ASQ49_08500.
6. Aminoimidazole ribotide <=> 5-Carboxyamino-1-(5-phospho-D-ribosyl)imidazole. ATP + Aminoimidazole ribotide + HCO3- <=> ADP + Orthophosphate + 5-Carboxyamino-1-(5-phospho-D-ribosyl)imidazole (R07404, EC 6.3.4.18). Catalysed by 5-(carboxyamino)imidazole ribonucleotide synthase: ASQ49_09930.
7. 5-Carboxyamino-1-(5-phospho-D-ribosyl)imidazole <=> 1-(5-Phospho-D-ribosyl)-5-amino-4-imidazolecarboxylate (R07405, EC 5.4.99.18). Catalysed by 5-(carboxyamino)imidazole ribonucleotide mutase: ASQ49_09935.
8. 1-(5-Phospho-D-ribosyl)-5-amino-4-imidazolecarboxylate <=> 1-(5'-Phosphoribosyl)-5-amino-4-(N-succinocarboxamide)-imidazole. ATP + 1-(5-Phospho-D-ribosyl)-5-amino-4-imidazolecarboxylate + L-Aspartate <=> ADP + Orthophosphate + 1-(5'-Phosphoribosyl)-5-amino-4-(N-succinocarboxamide)-imidazole (R04591, EC 6.3.2.6). Catalysed by phosphoribosylaminoimidazole-succinocarboxamide synthase: ASQ49_08420.
9. 1-(5'-Phosphoribosyl)-5-amino-4-(N-succinocarboxamide)-imidazole <=> 1-(5'-Phosphoribosyl)-5-amino-4-imidazolecarboxamide. 1-(5'-Phosphoribosyl)-5-amino-4-(N-succinocarboxamide)-imidazole <=> Fumarate + 1-(5'-Phosphoribosyl)-5-amino-4-imidazolecarboxamide (R04559, EC 4.3.2.2). Catalysed by adenylosuccinate lyase: ASQ49_08400.
10. 1-(5'-Phosphoribosyl)-5-amino-4-imidazolecarboxamide <=> 1-(5'-Phosphoribosyl)-5-formamido-4-imidazolecarboxamide. 10-Formyltetrahydrofolate + 1-(5'-Phosphoribosyl)-5-amino-4-imidazolecarboxamide <=> Tetrahydrofolate + 1-(5'-Phosphoribosyl)-5-formamido-4-imidazolecarboxamide (R04560, EC 2.1.2.3). Catalysed by phosphoribosylaminoimidazolecarboxamide formyltransferase / IMP cyclohydrolase: purH (ASQ49_09705).
11. 1-(5'-Phosphoribosyl)-5-formamido-4-imidazolecarboxamide <=> IMP. IMP + H2O <=> 1-(5'-Phosphoribosyl)-5-formamido-4-imidazolecarboxamide (R01127, EC 3.5.4.10). Catalysed by phosphoribosylaminoimidazolecarboxamide formyltransferase / IMP cyclohydrolase: purH.

Reaction sequence 5
1. alpha-D-Glucose <=> alpha-D-Glucose 6-phosphate. ATP + alpha-D-Glucose <=> ADP + alpha-D-Glucose 6-phosphate (R01786, EC 2.7.1.2). Catalysed by glucokinase: ASQ49_14985. Alternatively: Polyphosphate + alpha-D-Glucose <=> Polyphosphate + alpha-D-Glucose 6-phosphate (R02189, EC 2.7.1.63). Catalysed by polyphosphate glucokinase: ASQ49_01525.
2. alpha-D-Glucose 6-phosphate <=> D-Fructose 6-phosphate. Reaction R13199 (ASQ49_01555), as in step 9 of reaction sequence 2.
3. D-Fructose 6-phosphate <=> D-Fructose 1,6-bisphosphate. ATP + D-Fructose 6-phosphate <=> ADP + D-Fructose 1,6-bisphosphate (R00756, EC 2.7.1.11). Catalysed by 6-phosphofructokinase 1: ASQ49_05635; 6-phosphofructokinase 2: ASQ49_02450; ATP-dependent phosphofructokinase / diphosphate-dependent phosphofructokinase: ASQ49_03930.
4. D-Fructose 1,6-bisphosphate <=> Glycerone phosphate + D-Glyceraldehyde 3-phosphate (R01068, EC 4.1.2.13). Catalysed by fructose-bisphosphate aldolase, class I: ASQ49_01150; fructose-bisphosphate aldolase, class II: ASQ49_00830; fructose-bisphosphate aldolase, class I: ASQ49_06360.
5. Glycerone phosphate <=> D-Glyceraldehyde 3-phosphate. D-Glyceraldehyde 3-phosphate <=> Glycerone phosphate (R01015, EC 5.3.1.1). Catalysed by triosephosphate isomerase (TIM): ASQ49_00730, ASQ49_14590.
6. D-Glyceraldehyde 3-phosphate <=> 3-Phospho-D-glyceroyl phosphate. D-Glyceraldehyde 3-phosphate + Orthophosphate + NAD+ <=> 3-Phospho-D-glyceroyl phosphate + NADH + H+ (R01061, EC 1.2.1.12). Catalysed by glyceraldehyde 3-phosphate dehydrogenase (phosphorylating): ASQ49_14600, ASQ49_16350.
7. 3-Phospho-D-glyceroyl phosphate <=> 3-Phospho-D-glycerate. ATP + 3-Phospho-D-glycerate <=> ADP + 3-Phospho-D-glyceroyl phosphate (R01512, EC 2.7.2.3). Catalysed by phosphoglycerate kinase: pgk (ASQ49_14595).
8. 3-Phospho-D-glycerate <=> 2-Phospho-D-glycerate. 2-Phospho-D-glycerate <=> 3-Phospho-D-glycerate (R01518, EC 5.4.2.11). Catalysed by 2,3-bisphosphoglycerate-dependent phosphoglycerate mutase: gpmA (ASQ49_00790), ASQ49_14625; 2,3-bisphosphoglycerate-dependent phosphoglycerate mutase: ASQ49_00515.
9. 2-Phospho-D-glycerate <=> Phosphoenolpyruvate. 2-Phospho-D-glycerate <=> Phosphoenolpyruvate + H2O (R00658, EC 4.2.1.11). Catalysed by enolase 1/2/3: eno (ASQ49_16215).
10. Phosphoenolpyruvate <=> Pyruvate. ATP + Pyruvate <=> ADP + Phosphoenolpyruvate (R00200, EC 2.7.1.40). Catalysed by pyruvate kinase: ASQ49_14715.

Reaction sequence 6
1. 5-Phospho-alpha-D-ribose 1-diphosphate <=> 1-(5-Phospho-D-ribosyl)-ATP. 1-(5-Phospho-D-ribosyl)-ATP + Diphosphate <=> ATP + 5-Phospho-alpha-D-ribose 1-diphosphate (R01071, EC 2.4.2.17). Catalysed by ATP phosphoribosyltransferase: ASQ49_11405.
2. 1-(5-Phospho-D-ribosyl)-ATP <=> Phosphoribosyl-AMP. 1-(5-Phospho-D-ribosyl)-ATP + H2O <=> Phosphoribosyl-AMP + Diphosphate (R04035, EC 3.6.1.31). Catalysed by phosphoribosyl-ATP pyrophosphohydrolase: hisE (ASQ49_11400).
3. Phosphoribosyl-AMP <=> 5-(5-Phospho-D-ribosylaminoformimino)-1-(5-phosphoribosyl)-imidazole-4-carboxamide. Phosphoribosyl-AMP + H2O <=> 5-(5-Phospho-D-ribosylaminoformimino)-1-(5-phosphoribosyl)-imidazole-4-carboxamide (R04037, EC 3.5.4.19). Catalysed by phosphoribosyl-AMP cyclohydrolase: ASQ49_12415.
4. 5-(5-Phospho-D-ribosylaminoformimino)-1-(5-phosphoribosyl)-imidazole-4-carboxamide <=> N-(5'-Phospho-D-1'-ribulosylformimino)-5-amino-1-(5''-phospho-D-ribosyl)-4-imidazolecarboxamide (R04640, EC 5.3.1.16). Catalysed by phosphoribosyl isomerase A: ASQ49_12530.
5. N-(5'-Phospho-D-1'-ribulosylformimino)-5-amino-1-(5''-phospho-D-ribosyl)-4-imidazolecarboxamide <=> D-erythro-1-(Imidazol-4-yl)glycerol 3-phosphate. N-(5'-Phospho-D-1'-ribulosylformimino)-5-amino-1-(5''-phospho-D-ribosyl)-4-imidazolecarboxamide + L-Glutamine <=> D-erythro-1-(Imidazol-4-yl)glycerol 3-phosphate + 1-(5'-Phosphoribosyl)-5-amino-4-imidazolecarboxamide + L-Glutamate (R04558, EC 4.3.2.10). Catalysed by imidazole glycerol-phosphate synthase subunit HisF: ASQ49_11550; imidazole glycerol-phosphate synthase subunit HisH: ASQ49_12525.
6. D-erythro-1-(Imidazol-4-yl)glycerol 3-phosphate <=> 3-(Imidazol-4-yl)-2-oxopropyl phosphate. D-erythro-1-(Imidazol-4-yl)glycerol 3-phosphate <=> 3-(Imidazol-4-yl)-2-oxopropyl phosphate + H2O (R03457, EC 4.2.1.19). Catalysed by imidazoleglycerol-phosphate dehydratase: ASQ49_12520.
7. 3-(Imidazol-4-yl)-2-oxopropyl phosphate <=> L-Histidinol phosphate. L-Histidinol phosphate + 2-Oxoglutarate <=> 3-(Imidazol-4-yl)-2-oxopropyl phosphate + L-Glutamate (R03243, EC 2.6.1.9). Catalysed by histidinol-phosphate aminotransferase: ASQ49_04535, ASQ49_12515.
8. L-Histidinol phosphate <=> L-Histidinol. L-Histidinol phosphate + H2O <=> L-Histidinol + Orthophosphate (R03013, EC 3.1.3.15). Catalysed by histidinol-phosphatase: ASQ49_11970.
9. L-Histidinol <=> L-Histidinal. L-Histidinol + NAD+ <=> L-Histidinal + NADH + H+ (R03012, EC 1.1.1.23). Catalysed by histidinol dehydrogenase: ASQ49_12510.
10. L-Histidinal <=> L-Histidine. L-Histidinal + H2O + NAD+ <=> L-Histidine + NADH + H+ (R01163, EC 1.1.1.23). Catalysed by histidinol dehydrogenase: ASQ49_12510.

Reaction sequence 7
1. D-Glyceraldehyde 3-phosphate + Pyruvate <=> 1-Deoxy-D-xylulose 5-phosphate. Pyruvate + D-Glyceraldehyde 3-phosphate <=> 1-Deoxy-D-xylulose 5-phosphate + CO2 (R05636, EC 2.2.1.7). Catalysed by 1-deoxy-D-xylulose-5-phosphate synthase: ASQ49_13360.
2. 1-Deoxy-D-xylulose 5-phosphate <=> 2-C-Methyl-D-erythritol 4-phosphate. 2-C-Methyl-D-erythritol 4-phosphate + NADP+ <=> 1-Deoxy-D-xylulose 5-phosphate + NADPH + H+ (R05688, EC 1.1.1.267). Catalysed by 1-deoxy-D-xylulose-5-phosphate reductoisomerase: ASQ49_10755.
3. 2-C-Methyl-D-erythritol 4-phosphate <=> 4-(Cytidine 5'-diphospho)-2-C-methyl-D-erythritol. 2-C-Methyl-D-erythritol 4-phosphate + CTP <=> 4-(Cytidine 5'-diphospho)-2-C-methyl-D-erythritol + Diphosphate (R05633, EC 2.7.7.60). Catalysed by 2-C-methyl-D-erythritol 4-phosphate cytidylyltransferase: ASQ49_00725.
4. 4-(Cytidine 5'-diphospho)-2-C-methyl-D-erythritol <=> 2-Phospho-4-(cytidine 5'-diphospho)-2-C-methyl-D-erythritol. 4-(Cytidine 5'-diphospho)-2-C-methyl-D-erythritol + ATP <=> 2-Phospho-4-(cytidine 5'-diphospho)-2-C-methyl-D-erythritol + ADP (R05634, EC 2.7.1.148). Catalysed by 4-diphosphocytidyl-2-C-methyl-D-erythritol kinase: ASQ49_16270.
5. 2-Phospho-4-(cytidine 5'-diphospho)-2-C-methyl-D-erythritol <=> 2-C-Methyl-D-erythritol 2,4-cyclodiphosphate. 2-Phospho-4-(cytidine 5'-diphospho)-2-C-methyl-D-erythritol <=> 2-C-Methyl-D-erythritol 2,4-cyclodiphosphate + CMP (R05637, EC 4.6.1.12). Catalysed by 2-C-methyl-D-erythritol 2,4-cyclodiphosphate synthase: ASQ49_00720.
6. 2-C-Methyl-D-erythritol 2,4-cyclodiphosphate <=> 1-Hydroxy-2-methyl-2-butenyl 4-diphosphate. 2-C-Methyl-D-erythritol 2,4-cyclodiphosphate + 2 Reduced ferredoxin <=> 1-Hydroxy-2-methyl-2-butenyl 4-diphosphate + H2O + 2 Oxidized ferredoxin (R08689, EC 1.17.7.1). Catalysed by (E)-4-hydroxy-3-methylbut-2-enyl-diphosphate synthase: ASQ49_10895. Alternatively: 1-Hydroxy-2-methyl-2-butenyl 4-diphosphate + H2O + Oxidized flavodoxin <=> 2-C-Methyl-D-erythritol 2,4-cyclodiphosphate + Reduced flavodoxin (R10859, EC 1.17.7.3). Catalysed by (E)-4-hydroxy-3-methylbut-2-enyl-diphosphate synthase: ASQ49_10895.
7. 1-Hydroxy-2-methyl-2-butenyl 4-diphosphate <=> Isopentenyl diphosphate. 1-Hydroxy-2-methyl-2-butenyl 4-diphosphate + 2 Reduced ferredoxin + 2 H+ <=> Isopentenyl diphosphate + 2 Oxidized ferredoxin + H2O (R05884, EC 1.17.7.4). Catalysed by 4-hydroxy-3-methylbut-2-en-1-yl diphosphate reductase: ASQ49_15965.
8. Isopentenyl diphosphate <=> Dimethylallyl diphosphate (R01123, EC 5.3.3.2). Catalysed by isopentenyl-diphosphate Delta-isomerase: ASQ49_06080, ASQ49_08685.

Reaction sequence 8
1. D-Fructose 6-phosphate <=> D-Glucosamine 6-phosphate. L-Glutamine + D-Fructose 6-phosphate <=> L-Glutamate + D-Glucosamine 6-phosphate (R00768, EC 2.6.1.16). Catalysed by glutamine---fructose-6-phosphate transaminase (isomerizing): ASQ49_09470.
2. D-Glucosamine 6-phosphate <=> alpha-D-Glucosamine 1-phosphate. alpha-D-Glucosamine 1-phosphate <=> D-Glucosamine 6-phosphate (R02060, EC 5.4.2.10). Catalysed by phosphoglucosamine mutase: ASQ49_09450.
3. alpha-D-Glucosamine 1-phosphate <=> N-Acetyl-alpha-D-glucosamine 1-phosphate. Acetyl-CoA + alpha-D-Glucosamine 1-phosphate <=> CoA + N-Acetyl-alpha-D-glucosamine 1-phosphate (R05332, EC 2.3.1.157). Catalysed by bifunctional UDP-N-acetylglucosamine pyrophosphorylase / glucosamine-1-phosphate N-acetyltransferase: ASQ49_16250.
4. N-Acetyl-alpha-D-glucosamine 1-phosphate <=> UDP-N-acetyl-alpha-D-glucosamine. UTP + N-Acetyl-alpha-D-glucosamine 1-phosphate <=> Diphosphate + UDP-N-acetyl-alpha-D-glucosamine (R00416, EC 2.7.7.23). Catalysed by UDP-N-acetylglucosamine/UDP-N-acetylgalactosamine diphosphorylase: ASQ49_14135; bifunctional UDP-N-acetylglucosamine pyrophosphorylase / glucosamine-1-phosphate N-acetyltransferase: ASQ49_16250.
5. UDP-N-acetyl-alpha-D-glucosamine <=> UDP-N-acetyl-3-(1-carboxyvinyl)-D-glucosamine. Phosphoenolpyruvate + UDP-N-acetyl-alpha-D-glucosamine <=> UDP-N-acetyl-3-(1-carboxyvinyl)-D-glucosamine + Orthophosphate (R00660, EC 2.5.1.7). Catalysed by UDP-N-acetylglucosamine 1-carboxyvinyltransferase: ASQ49_13095.
6. UDP-N-acetyl-3-(1-carboxyvinyl)-D-glucosamine <=> UDP-N-acetylmuramate. UDP-N-acetylmuramate + NAD+ <=> UDP-N-acetyl-3-(1-carboxyvinyl)-D-glucosamine + NADH + H+ (R03191, EC 1.3.1.98). Catalysed by UDP-N-acetylmuramate dehydrogenase: ASQ49_09030. Alternatively: UDP-N-acetylmuramate + NADP+ <=> UDP-N-acetyl-3-(1-carboxyvinyl)-D-glucosamine + NADPH + H+ (R03192, EC 1.3.1.98). Catalysed by UDP-N-acetylmuramate dehydrogenase: ASQ49_09030.

Reaction sequence 9
1. L-Aspartate <=> Iminoaspartate. L-Aspartate + Oxygen <=> Iminoaspartate + Hydrogen peroxide (R00481, EC 1.4.3.16). Catalysed by L-aspartate oxidase: ASQ49_13935.
2. Iminoaspartate <=> Quinolinate. Quinolinate + 2 H2O + Orthophosphate <=> Iminoaspartate + Glycerone phosphate (R04292, EC 2.5.1.72). Catalysed by quinolinate synthase: ASQ49_13930.
3. Quinolinate <=> Nicotinate D-ribonucleotide. Nicotinate D-ribonucleotide + Diphosphate + CO2 <=> Quinolinate + 5-Phospho-alpha-D-ribose 1-diphosphate (R03348, EC 2.4.2.19). Catalysed by nicotinate-nucleotide pyrophosphorylase (carboxylating): ASQ49_13940.
4. Nicotinate D-ribonucleotide <=> Deamino-NAD+. ATP + Nicotinate D-ribonucleotide <=> Diphosphate + Deamino-NAD+ (R03005, EC 2.7.7.18). Catalysed by nicotinate-nucleotide adenylyltransferase: ASQ49_14510.
5. Deamino-NAD+ <=> NAD+. ATP + Deamino-NAD+ + Ammonia <=> AMP + Diphosphate + NAD+ (R00189, EC 6.3.1.5). Catalysed by NAD+ synthase: nadE (ASQ49_12160). Alternatively: ATP + Deamino-NAD+ + L-Glutamine + H2O <=> AMP + Diphosphate + NAD+ + L-Glutamate (R00257, EC 6.3.5.1). Catalysed by NAD+ synthase (glutamine-hydrolysing): nadE (ASQ49_05665).

Reaction sequence 10
1. L-Glutamate <=> N-Acetyl-L-glutamate. Acetyl-CoA + L-Glutamate <=> CoA + N-Acetyl-L-glutamate (R00259, EC 2.3.1.1). Catalysed by glutamate N-acetyltransferase / amino-acid N-acetyltransferase: ASQ49_11720.
2. N-Acetyl-L-glutamate <=> N-Acetyl-L-glutamate 5-phosphate. ATP + N-Acetyl-L-glutamate <=> ADP + N-Acetyl-L-glutamate 5-phosphate (R02649, EC 2.7.2.8). Catalysed by acetylglutamate kinase: ASQ49_11725.
3. N-Acetyl-L-glutamate 5-phosphate <=> N-Acetyl-L-glutamate 5-semialdehyde. N-Acetyl-L-glutamate 5-semialdehyde + Orthophosphate + NADP+ <=> N-Acetyl-L-glutamate 5-phosphate + NADPH + H+ (R03443, EC 1.2.1.38). Catalysed by N-acetyl-gamma-glutamyl-phosphate reductase: ASQ49_11715.
4. N-Acetyl-L-glutamate 5-semialdehyde <=> N-Acetylornithine. N-Acetylornithine + 2-Oxoglutarate <=> N-Acetyl-L-glutamate 5-semialdehyde + L-Glutamate (R02283, EC 2.6.1.11). Catalysed by acetylornithine/N-succinyldiaminopimelate aminotransferase: ASQ49_09830, argD (ASQ49_11730).
5. N-Acetylornithine <=> L-Ornithine. N-Acetylornithine + L-Glutamate <=> L-Ornithine + N-Acetyl-L-glutamate (R02282, EC 2.3.1.35). Catalysed by glutamate N-acetyltransferase / amino-acid N-acetyltransferase: ASQ49_11720.

Reaction sequence 11
1. IMP <=> Xanthosine 5'-phosphate. IMP + NAD+ + H2O <=> Xanthosine 5'-phosphate + NADH + H+ (R01130, EC 1.1.1.205). Catalysed by IMP dehydrogenase: ASQ49_09565, ASQ49_09570.
2. Xanthosine 5'-phosphate <=> GMP. ATP + Xanthosine 5'-phosphate + Ammonia <=> AMP + Diphosphate + GMP (R01230, EC 6.3.5.2). Catalysed by GMP synthase (glutamine-hydrolysing): ASQ49_03360, ASQ49_09375, guaA (ASQ49_09585), ASQ49_10125. Alternatively: ATP + Xanthosine 5'-phosphate + L-Glutamine + H2O <=> AMP + Diphosphate + GMP + L-Glutamate (R01231, EC 6.3.5.2). Catalysed by GMP synthase (glutamine-hydrolysing): ASQ49_03360, ASQ49_09375, guaA, ASQ49_10125.
3. GMP <=> GDP. ATP + GMP <=> ADP + GDP (R00332, EC 2.7.4.8). Catalysed by guanylate kinase: ASQ49_12715.
4. GDP <=> GTP. ATP + GDP <=> ADP + GTP (R00330, EC 2.7.4.6). Catalysed by nucleoside-diphosphate kinase: ASQ49_14565.

Reaction sequence 12
1. UMP <=> UDP. ATP + UMP <=> ADP + UDP (R00158, EC 2.7.4.22). Catalysed by uridylate kinase: pyrH (ASQ49_10860).
2. UDP <=> UTP. ATP + UDP <=> ADP + UTP (R00156, EC 2.7.4.6). Catalysed by nucleoside-diphosphate kinase: ASQ49_14565.
3. UTP <=> CTP. ATP + UTP + Ammonia <=> ADP + Orthophosphate + CTP (R00571, EC 6.3.4.2). Catalysed by CTP synthase: ASQ49_11475. Alternatively: ATP + UTP + L-Glutamine + H2O <=> ADP + Orthophosphate + CTP + L-Glutamate (R00573, EC 6.3.4.2). Catalysed by CTP synthase: ASQ49_11475.
4. CTP <=> CDP. ATP + CDP <=> ADP + CTP (R00570, EC 2.7.4.6). Catalysed by nucleoside-diphosphate kinase: ASQ49_14565.

Reaction sequence 13
1. Pantothenate <=> D-4'-Phosphopantothenate. ATP + Pantothenate <=> ADP + D-4'-Phosphopantothenate (R03018, EC 2.7.1.33). Catalysed by type I pantothenate kinase: ASQ49_09460.
2. D-4'-Phosphopantothenate <=> (R)-4'-Phosphopantothenoyl-L-cysteine. CTP + D-4'-Phosphopantothenate + L-Cysteine <=> CMP + Diphosphate + (R)-4'-Phosphopantothenoyl-L-cysteine (R04231, EC 6.3.2.5). Catalysed by phosphopantothenoylcysteine decarboxylase / phosphopantothenate---cysteine ligase: ASQ49_12725.
3. (R)-4'-Phosphopantothenoyl-L-cysteine <=> Pantetheine 4'-phosphate. (R)-4'-Phosphopantothenoyl-L-cysteine <=> Pantetheine 4'-phosphate + CO2 (R03269, EC 4.1.1.36). Catalysed by phosphopantothenoylcysteine decarboxylase / phosphopantothenate---cysteine ligase: ASQ49_12725.
4. Pantetheine 4'-phosphate <=> Dephospho-CoA. ATP + Pantetheine 4'-phosphate <=> Diphosphate + Dephospho-CoA (R03035, EC 2.7.7.3). Catalysed by pantetheine-phosphate adenylyltransferase: ASQ49_11100.
5. Dephospho-CoA <=> CoA. ATP + Dephospho-CoA <=> ADP + CoA (R00130, EC 2.7.1.24). Catalysed by dephospho-CoA kinase: ASQ49_14670.

Reaction sequence 14
1. L-Glutamate <=> 4-Aminobutanoate. L-Glutamate <=> 4-Aminobutanoate + CO2 (R00261, EC 4.1.1.15). Catalysed by glutamate decarboxylase: ASQ49_13920.
2. 4-Aminobutanoate <=> Succinate semialdehyde. 4-Aminobutanoate + 2-Oxoglutarate <=> Succinate semialdehyde + L-Glutamate (R01648, EC 2.6.1.19). Catalysed by 4-aminobutyrate aminotransferase: ASQ49_06555; 4-aminobutyrate aminotransferase / (S)-3-amino-2-methylpropionate transaminase / 5-aminovalerate transaminase: ASQ49_15265.
3. Succinate semialdehyde <=> Succinate. Succinate semialdehyde + NAD+ + H2O <=> Succinate + NADH + H+ (R00713, EC 1.2.1.16). Catalysed by succinate-semialdehyde dehydrogenase / glutarate-semialdehyde dehydrogenase: ASQ49_03950, gabD2 (ASQ49_05405), ASQ49_06550. Alternatively: Succinate semialdehyde + NADP+ + H2O <=> Succinate + NADPH + H+ (R00714, EC 1.2.1.16, 1.2.1.79). Catalysed by succinate-semialdehyde dehydrogenase / glutarate-semialdehyde dehydrogenase: ASQ49_03950, gabD2, ASQ49_06550.

Reaction sequence 15
1. IMP <=> N6-(1,2-Dicarboxyethyl)-AMP. GTP + IMP + L-Aspartate <=> GDP + Orthophosphate + N6-(1,2-Dicarboxyethyl)-AMP (R01135, EC 6.3.4.4). Catalysed by adenylosuccinate synthase: ASQ49_08380, ASQ49_14385.
2. N6-(1,2-Dicarboxyethyl)-AMP <=> AMP. N6-(1,2-Dicarboxyethyl)-AMP <=> Fumarate + AMP (R01083, EC 4.3.2.2). Catalysed by adenylosuccinate lyase: ASQ49_08400.
3. AMP <=> ADP. ATP + AMP <=> 2 ADP (R00127, EC 2.7.4.3). Catalysed by adenylate kinase: ASQ49_09310.
4. ADP <=> ATP. ATP + NDP <=> ADP + Nucleoside triphosphate (R00331, EC 2.7.4.6). Catalysed by nucleoside-diphosphate kinase: ASQ49_14565.

Reaction sequence 16
1. Tetrahydrofolate <=> 5,10-Methylenetetrahydrofolate. 5,10-Methylenetetrahydrofolate + Glycine + H2O <=> Tetrahydrofolate + L-Serine (R00945, EC 2.1.2.1). Catalysed by glycine hydroxymethyltransferase: ASQ49_00700.
2. 5,10-Methylenetetrahydrofolate <=> 5,10-Methenyltetrahydrofolate. 5,10-Methylenetetrahydrofolate + NADP+ <=> 5,10-Methenyltetrahydrofolate + NADPH (R01220, EC 1.5.1.5). Catalysed by methylenetetrahydrofolate dehydrogenase (NADP+) / methenyltetrahydrofolate cyclohydrolase: ASQ49_09715.
3. 5,10-Methenyltetrahydrofolate <=> 10-Formyltetrahydrofolate. 5,10-Methenyltetrahydrofolate + H2O <=> 10-Formyltetrahydrofolate + H+ (R01655, EC 3.5.4.9). Catalysed by methylenetetrahydrofolate dehydrogenase (NADP+) / methenyltetrahydrofolate cyclohydrolase: ASQ49_09715.
4. 10-Formyltetrahydrofolate <=> Tetrahydrofolate. Tetrahydrofolate + Formate + ATP <=> ADP + Orthophosphate + 10-Formyltetrahydrofolate (R00943, EC 6.3.4.3). Catalysed by formate--tetrahydrofolate ligase: ASQ49_04380.

Reaction sequence 17
1. alpha-D-Glucose <=> alpha-D-Glucose 6-phosphate. Reaction R01786 (ASQ49_14985), as in step 1 of reaction sequence 5. Alternatively: Reaction R02189 (ASQ49_01525), as in step 1 of reaction sequence 5.
2. alpha-D-Glucose 6-phosphate <=> D-Glucose 1-phosphate. D-Glucose 1-phosphate <=> alpha-D-Glucose 6-phosphate (R00959, EC 5.4.2.2). Catalysed by phosphoglucomutase: ASQ49_12280.
3. D-Glucose 1-phosphate <=> UDP-glucose. UTP + D-Glucose 1-phosphate <=> Diphosphate + UDP-glucose (R00289, EC 2.7.7.9). Catalysed by UTP--glucose-1-phosphate uridylyltransferase: ASQ49_00195.

Reaction sequence 18
1. Glycine + Lipoylprotein <=> [Protein]-S8-aminomethyldihydrolipoyllysine + CO2 (R03425, EC 1.4.4.2). Catalysed by glycine cleavage system P protein (glycine dehydrogenase): ASQ49_14850.
2. [Protein]-S8-aminomethyldihydrolipoyllysine + Tetrahydrofolate <=> Dihydrolipoylprotein + 5,10-Methylenetetrahydrofolate + Ammonia (R04125, EC 2.1.2.10). Catalysed by glycine cleavage system T protein (aminomethyltransferase): ASQ49_14840.
3. Dihydrolipoylprotein <=> Lipoylprotein. Dihydrolipoylprotein + NAD+ <=> Lipoylprotein + NADH + H+ (R03815, EC 1.8.1.4). Catalysed by dihydrolipoyl dehydrogenase: ASQ49_13100.
4. From the substrate of step 2: Glycine + Tetrahydrofolate <=> Ammonia + 5,10-Methylenetetrahydrofolate. Glycine + Tetrahydrofolate + NAD+ <=> 5,10-Methylenetetrahydrofolate + Ammonia + CO2 + NADH + H+ (R01221, EC 1.4.1.27). Catalysed by glycine cleavage system P protein (glycine dehydrogenase): ASQ49_14850; dihydrolipoyl dehydrogenase: ASQ49_13100; glycine cleavage system T protein (aminomethyltransferase): ASQ49_14840; glycine cleavage system H protein: ASQ49_13230, ASQ49_14845.

Reaction sequence 19
1. 3-Methyl-2-oxobutanoic acid + Acetyl-CoA <=> alpha-Isopropylmalate. alpha-Isopropylmalate + CoA <=> Acetyl-CoA + 3-Methyl-2-oxobutanoic acid + H2O (R01213, EC 2.3.3.13). Catalysed by 2-isopropylmalate synthase: ASQ49_11600, ASQ49_14030.

This pathway is Metabolic pathways - Acidipropionibacterium acidipropionici CGMCC 1.2230.
KEGG pathway aaci01100
Class: Pathway map
